Tyrosine metabolism in Bacteroides fragilis 3 1 12
Subsystem of AGORA2 Bacteroides fragilis 3 1 12, a genome-scale metabolic model of Bacteroides fragilis 3 1 12, version 2.01. It holds 7 reactions and 9 genes.

1. Arogenate dehydrogenase (NAD+) (L_AROND), EC 1.3.1.43
   L-Arogenate + NAD+ <-> CO2 + NADH + L-tyrosine  (cytosol)
   Genes: 457424.5.3701_24.peg

2. 2-iminoacetate synthase (2IMZS)
   S-Adenosyl-L-methionine + NADPH + L-tyrosine <-> 5-Deoxyadenosine + H+ + Iminoglycine + L-methionine + NADP+ + p-Cresol  (cytosol)
   Genes: 457424.5.1498.peg or 457424.5.3649.peg

3. Tyrosine Transaminase (TYRTA), EC 2.6.1.1, 2.6.1.5, 2.6.1.57, 2.6.1.9
   2-Oxoglutarate + L-tyrosine <-> 3-(4-hydroxyphenyl)pyruvate + L-glutamate  (cytosol)
   Genes: 457424.5.2323_21.peg or 457424.5.3166_20.peg or 457424.5.3699_16_21.peg or 457424.5.3699_16_21.peg or 457424.5.4056_21.peg or 457424.5.854_21.peg

4. indolepyruvate ferredoxin oxidoreductase (hydroxyphenylpyvurate) (IOR3), EC 1.2.7.8
   3-(4-hydroxyphenyl)pyruvate + CoA + Oxidized ferredoxin + H+ <-> CO2 + Reduced ferredoxin + 4-Hydroxyphenylacetyl-CoA  (cytosol)

5. phenylacetate-CoA ligase (hydroxyphenylacetate) (PACCOAL2r), EC 6.2.1.-
   4-hydroxyphenylacetate + ATP + CoA <-> AMP + 4-Hydroxyphenylacetyl-CoA + Diphosphate  (cytosol)

6. prephenate dehydrogenase (PPND), EC 1.3.1.12
   NAD+ + Prephenate -> 3-(4-hydroxyphenyl)pyruvate + CO2 + NADH  (cytosol)
   Genes: 457424.5.3701_24.peg

7. PrephenateNADP+ oxidoreductase(decarboxylating) (PPND2), EC 1.3.1.13
   NADP+ + Prephenate -> 3-(4-hydroxyphenyl)pyruvate + CO2 + NADPH  (cytosol)
   Genes: 457424.5.peg.3701